Citrate cycle (TCA cycle) in Candidatus Arthromitus sp. SFB-rat-Yit
Subsystem of Path2Models BMID000000140526, a genome-scale metabolic model of Candidatus Arthromitus sp. SFB-rat-Yit. It holds 12 reactions and 10 genes.
The model assigns no subsystems; reactions are grouped by the KEGG pathway of their KEGG reaction, so a group may be only a fragment of its pathway. Arrows are two-way because the pipeline did not curate directions.

1. (S)-malate hydro-lyase (fumarate-forming), EC 4.2.1.2
   H2O + fumarate(2-) <=> (S)-malate  (intracellular)

2. (S)-malate:NAD+ oxidoreductase, EC 1.1.1.299, 1.1.1.37, 1.1.1.38
   H(+) + NADH(2-) + oxaloacetate <=> NAD(+) + (S)-malate  (intracellular)

3. enzyme N6-(dihydrolipoyl)lysine:NAD+ oxidoreductase, EC 1.8.1.4
   H(+) + NADH(2-) + Enzyme N6-(lipoyl)lysine <=> dihydrolipoylprotein + NAD(+)  (intracellular)
   Genes: RATSFB_1177 or RATSFB_1178 or RATSFB_1179 or RATSFB_1180

4. succinyl-CoA:enzyme N6-(dihydrolipoyl)lysine S-succinyltransferase, EC 2.3.1.61
   dihydrolipoylprotein + succinyl-CoA(5-) <=> CoA + [Dihydrolipoyllysine-residue succinyltransferase] S-succinyldihydrolipoyllysine  (intracellular)
   Genes: RATSFB_1177 or RATSFB_1178 or RATSFB_1179 or RATSFB_1180

5. R03316, EC 1.2.4.2
   [Dihydrolipoyllysine-residue succinyltransferase] S-succinyldihydrolipoyllysine + Thiamine diphosphate <=> 3-Carboxy-1-hydroxypropyl-ThPP + Enzyme N6-(lipoyl)lysine  (intracellular)
   Genes: RATSFB_1177 or RATSFB_1178 or RATSFB_1179 or RATSFB_1180

6. R00621, EC 1.2.4.2
   2 H(+) + 2-oxoglutarate + Thiamine diphosphate <=> CO(2) + 3-Carboxy-1-hydroxypropyl-ThPP  (intracellular)
   Genes: RATSFB_1177 or RATSFB_1178 or RATSFB_1179 or RATSFB_1180

7. 2-oxoglutarate:ferredoxin oxidoreductase (decarboxylating), EC 1.2.7.3
   2 H(+) + CO(2) + 2 reduced ferredoxin + succinyl-CoA(5-) <=> CoA + 2 oxidized ferredoxin + 2-oxoglutarate  (intracellular)
   Genes: RATSFB_1177 or RATSFB_1178 or RATSFB_1179 or RATSFB_1180

8. oxalosuccinate carboxy-lyase (2-oxoglutarate-forming), EC 1.1.1.41, 1.1.1.42, 4.1.1.-
   H(+) + oxalatosuccinate(3-) <=> CO(2) + 2-oxoglutarate  (intracellular)

9. pyruvate:ferredoxin 2-oxidoreductase (CoA-acetylating), EC 1.2.7.-, 1.2.7.1
   H(+) + CO(2) + reduced ferredoxin + acetyl-CoA(4-) <=> CoA + oxidized ferredoxin + pyruvate  (intracellular)
   Genes: RATSFB_0460 or MetaCyc_GJV4_498_MONOMER or MetaCyc_GJV4_1223_MONOMER

10. Pyruvate:carbon-dioxide ligase (ADP-forming), EC 6.4.1.1
   pyruvate + ATP + bicarbonate <=> H(+) + oxaloacetate + ADP + phosphate  (intracellular)
   Genes: RATSFB_1016 or RATSFB_1019 or MetaCyc_GJV4_1061_MONOMER

11. acetyl-CoA:oxaloacetate C-acetyltransferase (thioester-hydrolysing), EC 2.3.3.1, 2.3.3.3, 4.1.3.7
   H2O + acetyl-CoA(4-) + oxaloacetate <=> H(+) + CoA + citrate  (intracellular)

12. citrate hydro-lyase (cis-aconitate-forming), EC 4.2.1.3, 4.2.1.4
   H2O + cis-aconitate(3-) <=> citrate  (intracellular)

Genes: RATSFB_1016, RATSFB_1019, MetaCyc_GJV4_1061_MONOMER, RATSFB_1177, RATSFB_1178, RATSFB_1179, RATSFB_1180, RATSFB_0460, MetaCyc_GJV4_498_MONOMER, MetaCyc_GJV4_1223_MONOMER